One subsystem of blankName (saracardoso/Metabolic_Models), a genome-scale metabolic model of Homo sapiens: 19 reactions and 15 genes.

reaction | equation | compartment | EC | gene rule | PMID
MAR04715 | ATP + pantetheine → ADP + H+ + phosphopantetheine | mitochondria | 2.7.1.33, 2.7.1.34 | PANK3 or PANK2 or PANK1 or PANK4 | 13163064, 15105273, 15659606 Closed in the default model.
MAR04734 | ATP + H+ + phosphopantetheine → dephospho-CoA + PPi | mitochondria | 2.7.7.3 | COASY | 11923312, 11994049, 13163064, 15893380
MAR04058 | ATP + dephospho-CoA → ADP + CoA + H+ | mitochondria | 2.7.1.24 | COASY | 11923312, 11994049, 13163064, 15893380
MAR04731 | (R)-4-phosphopantothenoyl-cysteine + ADP + H+ ⇌ ATP + N-pantothenoylcysteine | mitochondria | 2.7.1.33 | PANK3 or PANK2 or PANK1 or PANK4 | 10625688, 13630913, 15105273, 15659606, 16040613
MAR04733 | (R)-4-phosphopantothenoyl-cysteine + H+ → CO2 + phosphopantetheine | mitochondria | 4.1.1.36 | PPCDC | 11923312, 13630913, 15893380, 4459135, 6061681
MAR07731 | CoA + H2O → dephospho-CoA + Pi | lysosome | 3.1.3.2 | ACP2 | -
MAR03871 | ATP + dephospho-CoA → ADP + CoA + H+ | cytosol | 2.7.1.24 | COASY | 11923312, 11994049, 13163064, 15893380
MAR04498 | [ACP] + H2O → apo-[ACP] + H+ + phosphopantetheine | cytosol | 3.1.4.14 | - | 220505, 5671058
MAR04500 | apo-[ACP] + CoA → [ACP] + H+ + PAP | cytosol | 2.7.8.- | AASDHPPT | 12815048, 4561013
MAR04727 | ATP + H+ + phosphopantetheine ⇌ dephospho-CoA + PPi | cytosol | 2.7.7.3 | COASY | 11923312, 11994049, 13163064, 15893380
MAR04732 | dephospho-CoA + H2O → AMP + 2 H+ + phosphopantetheine | cytosol | 3.6.1.9 | ENPP3 or ENPP1 | 11579996, 11946484 Closed in the default model.
MAR08792 | H2O + phosphopantetheine → pantetheine + Pi | cytosol | - | - | - Closed in the default model.
MAR04714 | ATP + pantetheine → ADP + H+ + phosphopantetheine | cytosol | 2.7.1.33, 2.7.1.34 | PANK3 or PANK2 or PANK1 or PANK4 | 13163064, 15105273, 15659606 Closed in the default model.
MAR04717 | H2O + pantetheine → cysteamine + pantothenate | cytosol | 3.5.1.92 | VNN1 or VNN2 | 13163064 Closed in the default model.
MAR04718 | ATP + pantothenate → ADP + D-4-phosphopantothenate + H+ | cytosol | 2.7.1.33 | PANK3 or PANK2 or PANK1 or PANK4 | 10625688, 11923312, 13630913, 15105273, 15659606, 15893380, 16040613, 17242360, 2995137, 2999132, 4337331, 7084227
MAR04723 | CTP + cysteine + D-4-phosphopantothenate → (R)-4-phosphopantothenoyl-cysteine + CMP + H+ + PPi | cytosol | 6.3.2.5 | PPCS | 11923312, 12906824, 15893380
MAR04725 | (R)-4-phosphopantothenoyl-cysteine + H+ → CO2 + phosphopantetheine | cytosol | 4.1.1.36 | PPCDC | 11923312, 13630913, 15893380, 4459135, 6061681
MAR04730 | (R)-4-phosphopantothenoyl-cysteine + ADP + H+ ⇌ ATP + N-pantothenoylcysteine | cytosol | 2.7.1.33 | PANK3 or PANK2 or PANK1 or PANK4 | 10625688, 13630913, 15105273, 15659606, 16040613
MAR04716 | H+ + N-pantothenoylcysteine → CO2 + pantetheine | cytosol | 4.1.1.30 | GCDH or SYCE2 | 13163064 Closed in the default model.

Subsystem: Pantothenate and CoA biosynthesis